Organism: Roseburia inulinivorans DSM 16841
Category: Metabolite Pathway / Metabolic
Propagated by homology from SMP0001820

## Summary
Phospholipids are membrane components in E. coli. The major phospholipids of E. coli are phosphatidylethanolamine, phosphatidylglycerol, and cardiolipin. All phospholipids contain sn-glycerol-3-phosphate esterified with fatty acids at the sn-1 and sn-2 positions. The reaction starts from a glycerone phosphate (dihydroxyacetone phosphate) produced in glycolysis. The glycerone phosphate is transformed into an sn-glycerol 3-phosphate (glycerol 3 phosphate) by NADPH-driven glycerol-3-phosphate dehydrogenase. sn-Glycerol 3-phosphate is transformed to a 1-acyl-sn-glycerol 3-phosphate (lysophosphatidic acid). This can be achieved by an sn-glycerol-3-phosphate acyltransferase that interacts either with a long-chain acyl-CoA or with an acyl-[acp]. The 1-acyl-sn-glycerol 3-phosphate is transformed into a 1,2-diacyl-sn-glycerol 3-phosphate (phosphatidic acid) through a 1-acylglycerol-3-phosphate O-acyltransferase. This compound is then converted into a CPD-diacylglycerol through a CTP phosphatidate cytididyltransferase. CPD-diacylglycerol can be transformed either into an L-1-phosphatidylserine or an L-1-phosphatidylglycerol-phosphate through a phosphatidylserine synthase or a phosphatidylglycerophosphate synthase, respectively. The L-1-phosphatidylserine transforms into L-1-phosphatidylethanolamine through a phosphatidylserine decarboxylase. On the other hand, L-1-phosphatidylglycerol-phosphate gets transformed into an L-1-phosphatidyl-glycerol through a phosphatidylglycerophosphatase. These 2 products combine to produce a cardiolipin and an ethanolamine. The L-1 phosphatidyl-glycerol can also interact with cardiolipin synthase resulting in a glycerol and a cardiolipin.

Pathway: Phospholipid Biosynthesis CL(15:0/10:0/15:0/10:0) (SMP0656175)